One subsystem of 947_or_mb1_mdr_rdr_dp_mb2_lib_bz_fix (JorgeAEP/JorgeEspejel_MasterThesis), a genome-scale metabolic model of an organism or community that the file does not name: 6 reactions and 1 gene.
The model file names no subsystems; reactions are grouped by the subsystem or pathway that their identifiers have in BiGG, VMH, KEGG or MetaCyc, so a group may be only a fragment of its pathway.

reaction | equation | compartment | EC | gene rule | PMID
NADH hydratase | H2O + NADH → (R)-NADHX | cytosol | - | none (spontaneous) | -
NADHX epimerase | Adenosine 5'-(3-{5-[(2S)-5-carbamoyl-2-hydroxy-3,4-dihydropyridin-1-yl]-5-deoxy-?-D-ribofuranosyl} dihydrogen diphosphate) ⇌ (R)-NADHX | cytosol | - | BCAAOG_00350 | -
NADHX dehydratase | ADP + Adenosine 5'-(3-{5-[(2S)-5-carbamoyl-2-hydroxy-3,4-dihydropyridin-1-yl]-5-deoxy-?-D-ribofuranosyl} dihydrogen diphosphate) → AMP + H+ + NADH + Phosphate | cytosol | - | BCAAOG_00350 | -
NADPH hydratase | H2O + NADPH → (R)-NADPHX | cytosol | - | none (spontaneous) | -
NADPHX epimerase | (R)-NADPHX ⇌ (S)-NADPHX | cytosol | - | BCAAOG_00350 | -
NADPHX dehydratase | ADP + (S)-NADPHX → AMP + H+ + NADPH + Phosphate | cytosol | - | BCAAOG_00350 | -

Subsystem: Metabolite Repair